One subsystem of Path2Models BMID000000142318, a genome-scale metabolic model of Staphylococcus lugdunensis (strain N920143): 29 reactions and 18 genes.
The model assigns no subsystems; reactions are grouped by the KEGG pathway of their KEGG reaction, so a group may be only a fragment of its pathway. Arrows are two-way because the pipeline did not curate directions.

1. L-serine hydro-lyase [adding 1-C-(indol-3-yl)glycerol 3-phosphate; L-tryptophan and glyceraldehyde-3-phosphate-forming], EC 4.2.1.20
   H2O + D-glyceraldehyde 3-phosphate + L-tryptophan zwitterion <=> L-serine + (1S,2R)-1-C-(indol-3-yl)glycerol 3-phosphate(2-)  (intracellular)
   Genes: SLUG_14670 or SLUG_14680

2. (1S,2R)-1-C-(indol-3-yl)glycerol 3-phosphate D-glyceraldehyde-3-phosphate-lyase, EC 4.1.2.8, 4.2.1.20
   indole + D-glyceraldehyde 3-phosphate <=> (1S,2R)-1-C-(indol-3-yl)glycerol 3-phosphate(2-)  (intracellular)
   Genes: SLUG_14680

3. 1-(2-Carboxyphenylamino)-1-deoxy-D-ribulose-5-phosphate carboxy-lyase(cyclizing), EC 4.1.1.48
   H(+) + 1-(2-carboxylatophenylamino)-1-deoxy-D-ribulose 5-phosphate(3-) <=> CO(2) + H2O + (1S,2R)-1-C-(indol-3-yl)glycerol 3-phosphate(2-)  (intracellular)
   Genes: SLUG_14650

4. prephenate hydro-lyase (decarboxylating; phenylpyruvate-forming), EC 1.3.1.12, 4.2.1.51, 4.2.1.91
   H(+) + prephenate <=> CO(2) + H2O + keto-phenylpyruvate  (intracellular)
   Genes: SLUG_10510

5. L-arogenate hydro-lyase (decarboxylating; L-phenylalanine-forming), EC 4.2.1.51, 4.2.1.91
   H(+) + L-arogenate(1-) <=> CO(2) + H2O + L-phenylalanine  (intracellular)
   Genes: SLUG_10510

6. Prephenate:NAD+ oxidoreductase(decarboxylating), EC 1.3.1.12, 1.3.1.43, 1.3.1.52
   prephenate + NAD(+) <=> NADH(2-) + CO(2) + 3-(4-hydroxyphenyl)pyruvate  (intracellular)
   Genes: SLUG_15340

7. L-tyrosine:2-oxoglutarate aminotransferase, EC 2.6.1.1, 2.6.1.5, 2.6.1.57, 2.6.1.9
   2-oxoglutarate + L-tyrosine zwitterion <=> 3-(4-hydroxyphenyl)pyruvate + L-glutamate  (intracellular)
   Genes: SLUG_20810

8. Prephenate:NADP+ oxidoreductase(decarboxylating), EC 1.3.1.13, 1.3.1.43
   CO(2) + 3-(4-hydroxyphenyl)pyruvate + NADPH <=> NADP(+) + prephenate  (intracellular)
   Genes: SLUG_15340

9. Shikimate:NADP+ 3-oxidoreductase, EC 1.1.1.25, 1.1.1.282
   H(+) + NADPH + 3-Dehydroshikimate <=> NADP(+) + shikimate  (intracellular)
   Genes: SLUG_13160

10. ATP:shikimate 3-phosphotransferase, EC 2.7.1.71
   H(+) + 3-phosphoshikimate + ADP <=> ATP + shikimate  (intracellular)
   Genes: SLUG_13740

11. Shikimate:pyrroloquinoline-quinone 3-oxidoreductase, EC 1.1.5.8, 1.1.99.25
   3-Dehydroshikimate + pyrroloquinoline quinol(3-) <=> pyrroloquinoline quinone + shikimate  (intracellular)
   Genes: SLUG_13160

12. shikimate:NAD+ 3-oxidoreductase, EC 1.1.1.-, 1.1.1.25, 1.1.1.282
   H(+) + NADH(2-) + 3-Dehydroshikimate <=> shikimate + NAD(+)  (intracellular)
   Genes: SLUG_13160

13. L-phenylalanine:NAD+ oxidoreductase (deaminating), EC 1.4.1.20, 1.4.1.9
   H2O + NAD(+) + L-phenylalanine <=> H(+) + NADH(2-) + NH4(+) + keto-phenylpyruvate  (intracellular)
   Genes: SLUG_20810

14. chorismate pyruvate-lyase (amino-accepting; anthranilate-forming), EC 4.1.3.27
   H(+) + anthranilate + H2O + pyruvate <=> NH4(+) + chorismate(2-)  (intracellular)
   Genes: SLUG_14620 or SLUG_14630

15. 5-O-(1-Carboxyvinyl)-3-phosphoshikimate phosphate-lyase (chorismate-forming), EC 4.2.3.5
   chorismate(2-) + phosphate <=> 5-O-(1-carboxylatovinyl)-3-phosphonatoshikimate  (intracellular)
   Genes: SLUG_14370

16. Phosphoenolpyruvate:3-phosphoshikimate 5-O-(1-carboxyvinyl)-transferase, EC 2.5.1.19
   3-phosphoshikimate + phosphoenolpyruvate <=> 5-O-(1-carboxylatovinyl)-3-phosphonatoshikimate + phosphate  (intracellular)
   Genes: SLUG_14390

17. Chorismate pyruvate-lyase (amino-accepting), EC 4.1.3.27
   H(+) + anthranilate + pyruvate + L-glutamate <=> chorismate(2-) + L-glutamine zwitterion  (intracellular)
   Genes: SLUG_14620 or SLUG_14630

18. Chorismate pyruvatemutase, EC 5.4.99.5
   chorismate(2-) <=> prephenate  (intracellular)
   Genes: SLUG_11910 or SLUG_12750

19. L-Phenylalanine:oxygen oxidoreductase (deaminating), EC 1.4.3.2
   H2O + dioxygen + L-phenylalanine <=> NH4(+) + keto-phenylpyruvate + hydrogen peroxide  (intracellular)
   Genes: SLUG_20810

20. L-Tyrosine:oxygen oxidoreductase (deaminating), EC 1.4.3.2
   H(+) + H2O + dioxygen + L-tyrosine zwitterion <=> H(+) + NH4(+) + 3-(4-hydroxyphenyl)pyruvate + hydrogen peroxide  (intracellular)
   Genes: SLUG_20810

21. L-tyrosine:pyruvate aminotransferase, EC 2.6.1.58
   pyruvate + L-tyrosine zwitterion <=> 3-(4-hydroxyphenyl)pyruvate + L-alanine zwitterion  (intracellular)
   Genes: SLUG_20810

22. L-phenylalanine:pyruvate aminotransferase, EC 2.6.1.58
   pyruvate + L-phenylalanine <=> keto-phenylpyruvate + L-alanine zwitterion  (intracellular)
   Genes: SLUG_20810

23. L-Phenylalanine:2-oxoglutarate aminotransferase, EC 2.6.1.1, 2.6.1.24, 2.6.1.42, 2.6.1.5, 2.6.1.57, 2.6.1.58, 2.6.1.60, 2.6.1.7, 2.6.1.9
   2-oxoglutarate + L-phenylalanine <=> keto-phenylpyruvate + L-glutamate  (intracellular)
   Genes: SLUG_20810

24. L-serine hydro-lyase (adding indole; L-tryptophan-forming), EC 4.2.1.122, 4.2.1.20
   H2O + L-tryptophan zwitterion <=> indole + L-serine  (intracellular)
   Genes: SLUG_14670 or SLUG_14680

25. Phosphoenolpyruvate:D-erythrose-4-phosphate C-(1-carboxyvinyl)transferase (phosphate hydrolysing, 2-carboxy-2-oxoethyl-forming), EC 2.5.1.54, 4.1.2.15
   H2O + D-erythrose 4-phosphate(2-) + phosphoenolpyruvate <=> 7-phospho-2-dehydro-3-deoxy-D-arabino-heptonate + phosphate  (intracellular)
   Genes: SLUG_11910

26. 2-Dehydro-3-deoxy-D-arabino-heptonate 7-phosphate phosphate-lyase (cyclyzing), EC 4.2.3.4, 4.6.1.3
   (-)-3-dehydroquinate + phosphate <=> 7-phospho-2-dehydro-3-deoxy-D-arabino-heptonate  (intracellular)
   Genes: SLUG_14380

27. N-(5-Phospho-D-ribosyl)anthranilate:pyrophosphate phosphoribosyl-transferase, EC 2.4.2.18
   anthranilate + 5-phosphoribosyl diphosphate <=> diphosphate(3-) + N-(5-phosphonato-beta-D-ribosyl)anthranilate  (intracellular)
   Genes: SLUG_14640

28. N-(5-Phospho-beta-D-ribosyl)anthranilate ketol-isomerase, EC 5.3.1.24
   N-(5-phosphonato-beta-D-ribosyl)anthranilate <=> 1-(2-carboxylatophenylamino)-1-deoxy-D-ribulose 5-phosphate(3-)  (intracellular)
   Genes: SLUG_14660

29. 3-Dehydroquinate hydro-lyase, EC 4.2.1.10
   H2O + 3-Dehydroshikimate <=> (-)-3-dehydroquinate  (intracellular)
   Genes: SLUG_19920

Genes: SLUG_14670, SLUG_14680, SLUG_20810, SLUG_11910, SLUG_14370, SLUG_14650, SLUG_14660, SLUG_14640, SLUG_14620, SLUG_14630, SLUG_12750, SLUG_10510, SLUG_15340, SLUG_14390, SLUG_13740, SLUG_13160, SLUG_19920, SLUG_14380

Subsystem: Phenylalanine, tyrosine and tryptophan biosynthesis